Pathway: Cationic antimicrobial peptide (CAMP) resistance - Mesorhizobium sp. AaZ16
KEGG pathway meaa01503
Organism: Mesorhizobium sp. AaZ16 (Prokaryotes > Bacteria > Alphaproteobacteria > Mesorhizobium)
Projected from a reference pathway through KEGG orthologs, so not all of it need apply to this organism.
Class: Human Diseases > Drug resistance: antimicrobial

Interactions and regulation (reference wiring, genes placed by orthology):
  ACG873_30010 [prtC] inhibits LL-37.
  ACG873_06380 [acrA]/ACG873_08400 [acrA]/ACG873_19480 [acrA] binds ACG873_06375 [acrB]/ACG873_08405 [acrB]/ACG873_19485 [acrB].
  The complex of ACG873_06380 [acrA]/ACG873_08400 [acrA]/ACG873_19480 [acrA] + ACG873_06375 [acrB]/ACG873_08405 [acrB]/ACG873_19485 [acrB] binds ACG873_01770 [tolC]/ACG873_10630 [tolC].
  lpxA activates KDO2-lipid A.

Genes:
  ACG873_30010: hypothetical protein [K01406; EC 3.4.24.40]
  ACG873_06150: Do family serine endopeptidase [K04771; EC 3.4.21.107]
  ACG873_15415: DegQ family serine endoprotease [K04771; EC 3.4.21.107]
  ACG873_16690: Do family serine endopeptidase [K04771; EC 3.4.21.107]
  ACG873_06380: efflux RND transporter periplasmic adaptor subunit [K03585]
  ACG873_08400: efflux RND transporter periplasmic adaptor subunit [K03585]
  ACG873_19480: efflux RND transporter periplasmic adaptor subunit [K03585]
  ACG873_06375: efflux RND transporter permease subunit [K18138]
  ACG873_08405: efflux RND transporter permease subunit [K18138]
  ACG873_19485: efflux RND transporter permease subunit [K18138]
  ACG873_01770: TolC family outer membrane protein [K12340]
  ACG873_10630: TolC family outer membrane protein [K12340]
  lpxA (ACG873_11210): (GenBank) acyl-ACP--UDP-N-acetylglucosamine O-acyltransferase [K00677; EC 2.3.1.129]
